One subsystem of Campylobacter jejuni subsp. jejuni NCTC 11168 (ModelSEED/ProjectNotebooks), a genome-scale metabolic model of Campylobacter jejuni subsp. jejuni NCTC 11168 = ATCC 700819: 53 reactions and 57 genes.
The model file names no subsystems; reactions are grouped by the subsystem or pathway that their identifiers have in BiGG, VMH, KEGG or MetaCyc, so a group may be only a fragment of its pathway.

1. L-Valine-ABC transport, EC 3.6.3.22
   H2O [cytosol] + ATP [cytosol] + L-Valine [extracellular space] => H+ [cytosol] + Phosphate [cytosol] + ADP [cytosol] + L-Valine [cytosol]
   Genes: peg_947 and peg_943 and peg_944 and peg_945 and peg_942

2. L-Leucine-ABC transport, EC 3.6.3.22
   H2O [cytosol] + L-Leucine [extracellular space] + ATP [cytosol] => L-Leucine [cytosol] + H+ [cytosol] + Phosphate [cytosol] + ADP [cytosol]
   Genes: peg_947 and peg_943 and peg_944 and peg_945 and peg_946 and peg_942

3. L-Isoleucine-ABC transport, EC 3.6.3.22
   H2O [cytosol] + L-Isoleucine [extracellular space] + ATP [cytosol] => H+ [cytosol] + Phosphate [cytosol] + ADP [cytosol] + L-Isoleucine [cytosol]
   Genes: peg_947 and peg_943 and peg_944 and peg_945 and peg_942

4. Spermidine-ABC transport, EC 3.6.3.31
   H2O [cytosol] + ATP [cytosol] + Spermidine [extracellular space] => H+ [cytosol] + Phosphate [cytosol] + ADP [cytosol] + Spermidine [cytosol]
   Genes: GAP

5. D-Methionine-ABC transport, EC 7.4.2.j
   H2O [cytosol] + D-Methionine [extracellular space] + ATP [cytosol] => H+ [cytosol] + Phosphate [cytosol] + ADP [cytosol] + D-Methionine [cytosol]
   Genes: peg_1125

6. potassium transport out via proton antiport, EC 2.A.37.-.-
   K+ [cytosol] + H+ [extracellular space] <=> H+ [cytosol] + K+ [extracellular space]
   Genes: peg_1208 and peg_1207

7. EX_pro_L_e
   L-Proline [extracellular space] <=> L-Proline [cytosol]
   Genes: peg_1494 or peg_222

8. Na+:proline symport
   L-Proline [extracellular space] + Na+ [extracellular space] <=> Na+ [cytosol] + L-Proline [cytosol]
   Genes: peg_1417

9. L-proline transport in via proton symport
   L-Proline [extracellular space] + H+ [extracellular space] <=> H+ [cytosol] + L-Proline [cytosol]
   Genes: peg_1494 or peg_222

10. Orthophosphate-ABC transport, EC 3.6.3.27, 3.A.1.7.-, 7.3.2.1
   H2O [cytosol] + ATP [cytosol] + Phosphate [extracellular space] <=> H+ [cytosol] + 2 Phosphate [cytosol] + ADP [cytosol]
   Genes: peg_574 and peg_575 and peg_577

11. Manganese-ABC transport, EC 3.6.3.35, 3.A.1.15.-, 7.2.2.c
   H2O [cytosol] + ATP [cytosol] + Mn2+ [extracellular space] => H+ [cytosol] + Phosphate [cytosol] + ADP [cytosol] + Mn2+ [cytosol]
   Genes: GAP

12. cytochrome oxidase bo3 (ubiquinol-8: 2.5 protons)
   2.5 H+ [cytosol] + 0.5 O2 [cytosol] + Ubiquinol-8 [cytosol] => H2O [cytosol] + Ubiquinone-8 [cytosol] + 2.5 H+ [extracellular space]
   Genes: peg_1110 or peg_73 or peg_1111 or peg_72 or peg_407

13. hydrogenase (ubiquinone-8: 2 protons), EC 1.18.99.1
   2 H+ [cytosol] + H2 [cytosol] + Ubiquinone-8 [cytosol] => 2 H+ [extracellular space] + Ubiquinol-8 [cytosol]
   Genes: peg_72

14. Lead (Pb+2) ABC transporter
   H2O [cytosol] + ATP [cytosol] + Pb [cytosol] => H+ [cytosol] + Phosphate [cytosol] + ADP [cytosol] + Pb [extracellular space]
   Genes: peg_1086 or peg_1080

15. Mercury (Hg+2) ABC transporter
   H2O [cytosol] + ATP [cytosol] + Hg2+ [cytosol] => Hg2+ [extracellular space] + H+ [cytosol] + Phosphate [cytosol] + ADP [cytosol]
   Genes: peg_1086 or peg_1080

16. NADH dehydrogenase (ubiquinone-8 & 3.5 protons), EC 1.6.5.3
   4.5 H+ [cytosol] + Ubiquinone-8 [cytosol] + NADH [cytosol] <=> NAD [cytosol] + 3.5 H+ [extracellular space] + Ubiquinol-8 [cytosol]
   Genes: peg_1473 and peg_1484 and peg_1472 and peg_1483 and peg_1482 and peg_1481 and peg_1477 and peg_1476 and peg_1475 and peg_1474 and peg_1485 and peg_1479 and peg_1478

17. Nitrate reductase (Menaquinol-8)
   2 H+ [cytosol] + Nitrate [cytosol] + Menaquinol 8 [cytosol] <=> Menaquinone 8 [cytosol] + Nitrite [cytosol] + H2O [cytosol] + 2 H+ [extracellular space]
   Genes: peg_719

18. Nitrate reductase (Ubiquinol-8), EC 1.7.99.4
   2 H+ [cytosol] + Nitrate [cytosol] + Ubiquinol-8 [cytosol] <=> Nitrite [cytosol] + H2O [cytosol] + Ubiquinone-8 [cytosol] + 2 H+ [extracellular space]
   Genes: peg_1660 and peg_719 and peg_720 and peg_722

19. Fe3+-ABC transport, EC 3.6.3.30, 7.2.2.e
   fe3 [extracellular space] + H2O [cytosol] + ATP [cytosol] => fe3 [cytosol] + H+ [cytosol] + Phosphate [cytosol] + ADP [cytosol]
   Genes: UNIVERSAL

20. magnesium transport via ABC system, EC 3.6.3.2, 7.2.2.m
   H2O [cytosol] + ATP [cytosol] + Mg [extracellular space] => H+ [cytosol] + Phosphate [cytosol] + ADP [cytosol] + Mg [cytosol]
   Genes: UNIVERSAL

21. L-malate transport in via proton symport, EC 2.A.56.-.-
   H+ [extracellular space] + L-Malate [extracellular space] <=> H+ [cytosol] + L-Malate [cytosol]
   Genes: peg_77

22. L-lactate reversible transport via proton symport
   L-Lactate [extracellular space] + H+ [extracellular space] <=> H+ [cytosol] + L-Lactate [cytosol]
   Genes: peg_67

23. L-methionine R-oxide transport via ABC system
   H2O [cytosol] + ATP [cytosol] + L-methionine R-oxide [extracellular space] => H+ [cytosol] + Phosphate [cytosol] + ADP [cytosol] + L-methionine R-oxide [cytosol]
   Genes: peg_1125

24. magnesium transport in/out via permease (no H+), EC 1.A.35.-.-
   Mg [extracellular space] => Mg [cytosol]
   Genes: peg_676

25. L-methionine S-oxide transport via ABC system
   H2O [cytosol] + L-Methionine S-oxide [extracellular space] + ATP [cytosol] => H+ [cytosol] + L-Methionine S-oxide [cytosol] + Phosphate [cytosol] + ADP [cytosol]
   Genes: peg_1125

26. Potassium ABC transporter, EC 3.6.3.10, 3.6.3.12, 7.2.2.d
   H2O [cytosol] + ATP [cytosol] + K+ [extracellular space] => H+ [cytosol] + Phosphate [cytosol] + ADP [cytosol] + K+ [cytosol]
   Genes: peg_628

27. CO2 transport via diffusion
   CO2 [extracellular space] <=> CO2 [cytosol]
   Genes: none (spontaneous)

28. O2 transport via diffusion
   O2 [extracellular space] <=> O2 [cytosol]
   Genes: none (spontaneous)

29. L-Methionine ABC transport, EC 3.6.3.22
   H2O [cytosol] + ATP [cytosol] + L-Methionine [extracellular space] => H+ [cytosol] + Phosphate [cytosol] + ADP [cytosol] + L-Methionine [cytosol]
   Genes: peg_1125

30. Aspartate-H+ symport
   L-Aspartate [extracellular space] + H+ [extracellular space] <=> H+ [cytosol] + L-Aspartate [cytosol]
   Genes: peg_77

31. cytochrome oxidase bd (menaquinol-8: 2 protons)
   2 H+ [cytosol] + 0.5 O2 [cytosol] + Menaquinol 8 [cytosol] => Menaquinone 8 [cytosol] + H2O [cytosol] + 2 H+ [extracellular space]
   Genes: peg_1110 or peg_73 or peg_1111 or peg_72 or peg_407

32. Urea transport via facilitate diffusion
   Urea [extracellular space] <=> Urea [cytosol]
   Genes: none (spontaneous)

33. sulfate transport in via proton symport, EC 2.A.53.-.-
   Sulfate [extracellular space] + H+ [extracellular space] <=> H+ [cytosol] + Sulfate [cytosol]
   Genes: UNIVERSAL

34. succinate transporter in/out via proton symport, EC 2.A.56.-.-
   H+ [extracellular space] + Succinate [extracellular space] <=> Succinate [cytosol] + H+ [cytosol]
   Genes: peg_77

35. Thiamine transport in via proton symport
   H+ [extracellular space] + Thiamin [extracellular space] => H+ [cytosol] + Thiamin [cytosol]
   Genes: GAP

36. Ca ATPase
   H2O [cytosol] + ATP [cytosol] + 2 Ca2+ [cytosol] <=> 2 Ca2+ [extracellular space] + Phosphate [cytosol] + ADP [cytosol] + H+ [extracellular space]
   Genes: GAP

37. 2-oxoglutarate transport in via proton symport, EC 2.A.1.6.-
   2-Oxoglutarate [extracellular space] + H+ [extracellular space] <=> 2-Oxoglutarate [cytosol] + H+ [cytosol]
   Genes: peg_1525

38. cobalt transport in/out via permease (no H+)
   Co2+ [extracellular space] => Co2+ [cytosol]
   Genes: peg_676

39. chlorideion transport out via diffusion
   Cl- [extracellular space] <=> Cl- [cytosol]
   Genes: UNIVERSAL

40. L-asparagine transport in via proton symport
   L-Asparagine [extracellular space] + H+ [extracellular space] <=> H+ [cytosol] + L-Asparagine [cytosol]
   Genes: peg_77

41. fumarate transport in/out via proton symport, EC 2.A.56.-.-
   Fumarate [extracellular space] + H+ [extracellular space] <=> H+ [cytosol] + Fumarate [cytosol]
   Genes: peg_77

42. D-galactose transport in via proton symport
   Galactose [extracellular space] + H+ [extracellular space] <=> H+ [cytosol] + Galactose [cytosol]
   Genes: peg_451

43. PIt6, EC 2.A.20.-.-
   H+ [cytosol] + Phosphate [cytosol] => Phosphate [extracellular space] + H+ [extracellular space]
   Genes: peg_1119

44. H2Ot5
   H2O [cytosol] => H2O [extracellular space]
   Genes: none (spontaneous)

45. PIt8, EC 2.A.58.-.-
   Phosphate [extracellular space] + 3 Na+ [extracellular space] <=> Phosphate [cytosol] + 3 Na+ [cytosol]
   Genes: peg_484 and peg_485 and peg_486

46. iron (II) transport via ABC system
   H2O [cytosol] + ATP [cytosol] + Fe2+ [extracellular space] => H+ [cytosol] + Fe2+ [cytosol] + Phosphate [cytosol] + ADP [cytosol]
   Genes: peg_1317

47. cadmium transport out via ABC system, EC 3.6.3.3, 3.6.3.46, 3.A.3.-.-
   Cd2+ [cytosol] + H2O [cytosol] + ATP [cytosol] => Cd2+ [extracellular space] + H+ [cytosol] + Phosphate [cytosol] + ADP [cytosol]
   Genes: peg_1086 or peg_1080

48. cadminum transport out via antiport
   Cd2+ [cytosol] + K+ [extracellular space] + H+ [extracellular space] <=> Cd2+ [extracellular space] + H+ [cytosol] + K+ [cytosol]
   Genes: peg_1088

49. SERt2, EC 2.A.42.-.-
   L-Serine [extracellular space] + H+ [extracellular space] <=> H+ [cytosol] + L-Serine [cytosol]
   Genes: peg_1531

50. Zinc-ABC transport, EC 3.A.1.15.-, 7.2.2.s
   Zn2+ [extracellular space] + H2O [cytosol] + ATP [cytosol] => Zn2+ [cytosol] + H+ [cytosol] + Phosphate [cytosol] + ADP [cytosol]
   Genes: peg_132 and peg_130 and peg_131

51. ZN2t4
   Zn2+ [cytosol] + K+ [extracellular space] + H+ [extracellular space] <=> Zn2+ [extracellular space] + H+ [cytosol] + K+ [cytosol]
   Genes: peg_1088

52. Copper transport via ABC system
   H2O [cytosol] + ATP [cytosol] + Cu2+ [extracellular space] => Cu2+ [cytosol] + H+ [cytosol] + Phosphate [cytosol] + ADP [cytosol]
   Genes: peg_1086 or peg_1080

53. Copper export via ATPase, EC 3.6.3.-, 3.6.3.4, 3.A.3.-.-
   Cu2+ [cytosol] + H2O [cytosol] + ATP [cytosol] => H+ [cytosol] + Phosphate [cytosol] + ADP [cytosol] + Cu2+ [extracellular space]
   Genes: peg_1086 or peg_1080

Subsystem: Transport